One subsystem of Lactobacillus salivarius strain KLW005 (Tjmoutinho/Lactobacillus), a genome-scale metabolic model of Ligilactobacillus salivarius: 8 reactions and 10 genes.
The model file names no subsystems; reactions are grouped by the subsystem or pathway that their identifiers have in BiGG, VMH, KEGG or MetaCyc, so a group may be only a fragment of its pathway.

reaction | equation | compartment | EC | gene rule | PMID
(S)-2-Methyl-3-oxopropanoyl-CoA:pyruvate carboxyltransferase | Pyruvate + D-methylmalonyl-CoA <-> Oxaloacetate + Propionyl-CoA | cytosol | 2.1.3.1 | 1624_.SBML_DOT__peg_._372 | -
Malonyl-CoA:pyruvate carboxytransferase | Pyruvate + Malonyl-CoA <-> Acetyl-CoA + Oxaloacetate | cytosol | 2.1.3.1 | 1624_.SBML_DOT__peg_._372 | -
propanoyl-CoA:formate C-propanoyltransferase | CoA + 2-Oxobutyrate <-> Formate + Propionyl-CoA | cytosol | 2.3.1.-, 2.3.1.54 | 1624_.SBML_DOT__peg_._1251 | -
propanoyl-CoA:phosphate propanoyltransferase | Phosphate + Propionyl-CoA <-> CoA + Propionyl phosphate | cytosol | 2.3.1.-, 2.3.1.222, 2.3.1.8 | 1624_.SBML_DOT__peg_._124 | -
ATP:propanoate phosphotransferase | ATP + Propionate <-> ADP + Propionyl phosphate | cytosol | 2.7.2.1, 2.7.2.15 | 1624_.SBML_DOT__peg_._1470 or 1624_.SBML_DOT__peg_._1753 | -
3-oxopropanoate:NADP+ oxidoreductase (CoA-malonylating) | NADP + CoA + 3-Oxopropanoate <-> NADPH + H+ + Malonyl-CoA | cytosol | 1.2.1.-, 1.2.1.18, 1.2.1.75 | 1624_.SBML_DOT__peg_._1960 | -
(S)-Methylmalonyl-CoA hydrolase | H2O + D-methylmalonyl-CoA <-> CoA + H+ + Methylmalonate | cytosol | 3.1.2.17 | 1624_.SBML_DOT__peg_._1130 | -
2-Hydroxybutyrate:NAD+ oxidoreductase | NAD + 2-Hydroxybutyrate <-> NADH + H+ + 2-Oxobutyrate | cytosol | 1.1.1.27 | 1624_.SBML_DOT__peg_._1222 or 1624_.SBML_DOT__peg_._158 or 1624_.SBML_DOT__peg_._509 | -

Genes: 1624_.SBML_DOT__peg_._372, 1624_.SBML_DOT__peg_._1251, 1624_.SBML_DOT__peg_._1960, 1624_.SBML_DOT__peg_._124, 1624_.SBML_DOT__peg_._1470, 1624_.SBML_DOT__peg_._1753, 1624_.SBML_DOT__peg_._1130, 1624_.SBML_DOT__peg_._1222, 1624_.SBML_DOT__peg_._158, 1624_.SBML_DOT__peg_._509

Subsystem: Propanoate metabolism